1002367.3 (emmamglass/ProbioticsAndWomensHealth): Fructose and mannose metabolism
Organism: Leyella stercorea DSM 18206
13 reactions and 20 genes.
The model file names no subsystems; reactions are grouped by the subsystem or pathway that their identifiers have in BiGG, VMH, KEGG or MetaCyc, so a group may be only a fragment of its pathway.
Gene identifiers with a prefix, such as ful:C4N20_04100, appear to be sequence matches in KEGG and can belong to other species.

- D-Mannose1-phosphate + GTP => GDP-mannose + PPi in the cytosol. Mannose-1-Phosphate Guanylyltransferase (EC 2.7.7.13), encoded by ful:C4N20_04100 or pvo:PVOR_28829 or pfus:ADJ77_07105 or poc:NCTC13071_01345 or pmuc:ING2E5A_0838 or bcae:A4V03_10130 or sri:SELR_17250.
- D-fructose-1-phosphate <=> D-Glyceraldehyde + Glycerone-phosphate in the cytosol. D-Fructose 1-phosphate D-glyceraldehyde-3-phosphate-lyase (EC 4.1.2.13), encoded by peo:AS203_01630.
- L-Fuculose1-phosphate <=> L-Lactaldehyde + Glycerone-phosphate in the cytosol. L-Fuculose-1-Phosphate Lactaldehyde-Lyase (EC 4.1.2.17), encoded by tko:TK2132.
- Levan + H2O <=> D-Fructose in the cytosol. beta-D-Fructan fructohydrolase (EC 3.2.1.80), encoded by poc:NCTC13071_00535.
- ATP + D-Fructose <=> ADP + H+ + 6-O-phosphonato-beta-D-fructofuranose in the cytosol. ATP:D-fructose 6-phosphotransferase (EC 2.7.1.1, 2.7.1.4), encoded by pfus:ADJ77_05985 or peo:AS203_11330.
- D-mannose-6-phosphate <=> 6-O-phosphonato-beta-D-fructofuranose in the cytosol. D-mannose-6-phosphate aldose-ketose-isomerase (EC 5.3.1.8), encoded by pro:HMPREF0669_01751.
- PPi + 6-O-phosphonato-beta-D-fructofuranose <=> Phosphate + H+ + 1,6-di-O-phosphonato-beta-D-fructofuranose in the cytosol. Diphosphate:Beta-D-Fructose-6-Phosphate 1-Phosphotransferase (EC 2.7.1.90), encoded by bxy:BXY_15170.
- L-Fucose <=> L-Fuculose in the cytosol. L-Fucose Aldose-Ketose-Isomerase (EC 5.3.1.25, 5.3.1.3), encoded by bcac:CGC64_09830.
- NAD + L-Fucose <=> L-Fucono-1,5-lactone + NADH + H+ in the cytosol. L-fucose:NAD+ 1-oxidoreductase (EC 1.1.1.122), encoded by sof:NCTC11214_00914.
- D-Mannose1-phosphate <=> D-mannose-6-phosphate in the cytosol. D-Mannose 6-phosphate 1,6-phosphomutase (EC 5.4.2.8), encoded by poc:NCTC13071_02075.
- D-Allose 6-phosphate <=> Allulose 6-phosphate in the cytosol. D-Allose-6-Phosphate Aldose-Ketose-Isomerase (EC 5.3.1.-), encoded by pit:PIN17_A1359.
- L-Rhamnulose + ATP <=> L-Rhamnulose 1-phosphate + ADP + H+ in the cytosol. ATP:L-rhamnulose 1-phosphotransferase (EC 2.7.1.5), encoded by bcac:CGC64_09820.
- L-Fucose + ATP <=> L-Fucose 1-phosphate + ADP + H+ in the cytosol. ATP:6-deoxy-L-galactose 1-phosphotransferase (EC 2.7.1.52), encoded by sus:Acid_0569.

Genes: ful:C4N20_04100, pvo:PVOR_28829, pfus:ADJ77_07105, poc:NCTC13071_01345, pmuc:ING2E5A_0838, bcae:A4V03_10130, sri:SELR_17250, peo:AS203_01630, poc:NCTC13071_00535, pfus:ADJ77_05985, peo:AS203_11330, bcac:CGC64_09830, sof:NCTC11214_00914, poc:NCTC13071_02075, pro:HMPREF0669_01751, tko:TK2132, pit:PIN17_A1359, bcac:CGC64_09820, sus:Acid_0569, bxy:BXY_15170